One subsystem of YK0002 (franciscozorrilla/melanie_screen_GEMs), a genome-scale metabolic model of an organism or community that the file does not name: 3 reactions and 2 genes.
The model file names no subsystems; reactions are grouped by the subsystem or pathway that their identifiers have in BiGG, VMH, KEGG or MetaCyc, so a group may be only a fragment of its pathway.

1. Cyanate transport via proton symport
   Cyanate [extracellular space] + H+ [extracellular space] => Cyanate [cytosol] + H+ [cytosol]
   Genes: NZ_CP030105_1_2785

2. 3-hydroxycinnamic acid transport via proton symport, reversible
   3-hydroxycinnamic acid [extracellular space] + H+ [extracellular space] <=> 3-hydroxycinnamic acid [cytosol] + H+ [cytosol]
   Genes: NZ_CP030105_1_1729

3. 3-(3-hydroxyphenyl)propionate transport via proton symport, reversible
   3-(3-hydroxy-phenyl)propionate [extracellular space] + H+ [extracellular space] <=> 3-(3-hydroxy-phenyl)propionate [cytosol] + H+ [cytosol]
   Genes: NZ_CP030105_1_1729

Subsystem: Putative Transporters